reducedModel-iJO-EX_glc(e)-aerobic (zakandrewking/optSwap): Glycerophospholipid Metabolism (part 1 of 2)
Organism: Escherichia coli str. K-12 substr. MG1655
222 reactions and 23 genes.

1. acyl-(acyl carrier protein):phosphate acyltransferase (C12:0)
   Dodecanoyl-ACP (n-C12:0ACP) + H+ + Phosphate -> acyl carrier protein + Dodecanoly-phosphate (n-C12:0)  (cytosol)
   Genes: acpP and plsX

2. acyl-phosphate:glycerol-3-phosphate acyltransferase (C12:0)
   Dodecanoly-phosphate (n-C12:0) + Glycerol 3-phosphate -> 1-dodecanoyl-sn-glycerol 3-phosphate + H+ + Phosphate  (cytosol)
   Genes: plsY

3. 1-tetradecanoyl-sn-glycerol 3-phosphate O-acyltransferase (n-C12:0), EC 2.3.1.51
   1-dodecanoyl-sn-glycerol 3-phosphate + Dodecanoyl-ACP (n-C12:0ACP) -> acyl carrier protein + 1,2-didodecanoyl-sn-glycerol 3-phosphate  (cytosol)
   Genes: plsC

4. CDP-diacylglycerol synthetase (n-C12:0), EC 2.7.7.41
   CTP + H+ + 1,2-didodecanoyl-sn-glycerol 3-phosphate -> CDP-1,2-didodecanoylglycerol + Diphosphate  (cytosol)
   Genes: cdsA

5. CDP-Diacylglycerol pyrophostatase (n-C12:0), EC 3.6.1.26
   CDP-1,2-didodecanoylglycerol + H2O -> CMP + 2 H+ + 1,2-didodecanoyl-sn-glycerol 3-phosphate  (cytosol)
   Genes: cdh

6. Phosphatidate phosphatase (n-C12:0)
   H2O + 1,2-didodecanoyl-sn-glycerol 3-phosphate -> 1,2-Diacyl-sn-glycerol (didodecanoyl, n-C12:0) + Phosphate  (cytosol)
   Genes: pgpB

7. diacylglycerol kinase (n-C12:0)
   1,2-Diacyl-sn-glycerol (didodecanoyl, n-C12:0) + ATP -> ADP + H+ + 1,2-didodecanoyl-sn-glycerol 3-phosphate  (cytosol)
   Genes: dgkA

8. Phosphatidylglycerol synthase (n-C12:0), EC 2.7.8.5
   CDP-1,2-didodecanoylglycerol + Glycerol 3-phosphate -> CMP + H+ + Phosphatidylglycerophosphate (didodecanoyl, n-C12:0)  (cytosol)
   Genes: pgsA

9. phosphatidylglycerol phosphate phosphatase (n-C14:0), EC 3.1.3.27
   H2O + Phosphatidylglycerophosphate (didodecanoyl, n-C12:0) -> Phosphatidylglycerol (didodecanoyl, n-C12:0) + Phosphate  (cytosol)
   Genes: pgpB or pgpA

10. Phosphatidylserine syntase (n-C12:0), EC 2.7.8.8
   CDP-1,2-didodecanoylglycerol + L-Serine -> CMP + H+ + phosphatidylserine (didodecanoyl, n-C12:0)  (cytosol)
   Genes: pssA

11. Phosphatidylserine decarboxylase (n-C12:0), EC 4.1.1.65
   H+ + phosphatidylserine (didodecanoyl, n-C12:0) -> CO2 + phosphatidylethanolamine (didodecanoyl, n-C12:0)  (cytosol)
   Genes: psd

12. acylphosphatase (C12:0)
   Dodecanoly-phosphate (n-C12:0) + H2O -> Dodecanoate (n-C12:0) + 2 H+ + Phosphate  (cytosol)
   Genes: yccX

13. 2-acyl-glycerophospho-ethanolamine acyltransferase (n-C12:0)
   2-Acyl-sn-glycero-3-phosphoethanolamine (n-C12:0) + ATP + Dodecanoate (n-C12:0) -> AMP + phosphatidylethanolamine (didodecanoyl, n-C12:0) + Diphosphate  (cytosol)
   Genes: aas

14. 2-acyl-glycerophospho-glycerol acyltransferase (n-C12:0)
   2-Acyl-sn-glycero-3-phosphoglycerol (n-C12:0) + ATP + Dodecanoate (n-C12:0) -> AMP + Phosphatidylglycerol (didodecanoyl, n-C12:0) + Diphosphate  (cytosol)
   Genes: aas

15. acyl-(acyl carrier protein):phosphate acyltransferase (C14:0)
   H+ + Myristoyl-ACP (n-C14:0ACP) + Phosphate -> acyl carrier protein + Tetradecanoyl-phosphate (n-C14:0)  (cytosol)
   Genes: acpP and plsX

16. acyl-phosphate:glycerol-3-phosphate acyltransferase (C14:0)
   Glycerol 3-phosphate + Tetradecanoyl-phosphate (n-C14:0) -> 1-tetradecanoyl-sn-glycerol 3-phosphate + H+ + Phosphate  (cytosol)
   Genes: plsY

17. 1-tetradecanoyl-sn-glycerol 3-phosphate O-acyltransferase (n-C14:0), EC 2.3.1.51
   1-tetradecanoyl-sn-glycerol 3-phosphate + Myristoyl-ACP (n-C14:0ACP) -> acyl carrier protein + 1,2-ditetradecanoyl-sn-glycerol 3-phosphate  (cytosol)
   Genes: plsC

18. CDP-diacylglycerol synthetase (n-C14:0), EC 2.7.7.41
   CTP + H+ + 1,2-ditetradecanoyl-sn-glycerol 3-phosphate -> CDP-1,2-ditetradecanoylglycerol + Diphosphate  (cytosol)
   Genes: cdsA

19. CDP-Diacylglycerol pyrophostatase (n-C14:0), EC 3.6.1.26
   CDP-1,2-ditetradecanoylglycerol + H2O -> CMP + 2 H+ + 1,2-ditetradecanoyl-sn-glycerol 3-phosphate  (cytosol)
   Genes: cdh

20. Phosphatidate phosphatase (n-C14:0)
   H2O + 1,2-ditetradecanoyl-sn-glycerol 3-phosphate -> 1,2-Diacyl-sn-glycerol (ditetradecanoyl, n-C14:0) + Phosphate  (cytosol)
   Genes: pgpB

21. diacylglycerol kinase (n-C14:0)
   1,2-Diacyl-sn-glycerol (ditetradecanoyl, n-C14:0) + ATP -> ADP + H+ + 1,2-ditetradecanoyl-sn-glycerol 3-phosphate  (cytosol)
   Genes: dgkA

22. Phosphatidylglycerol synthase (n-C14:0)
   CDP-1,2-ditetradecanoylglycerol + Glycerol 3-phosphate -> CMP + H+ + Phosphatidylglycerophosphate (ditetradecanoyl, n-C14:0)  (cytosol)
   Genes: pgsA

23. phosphatidylglycerol phosphate phosphatase (n-C14:0)
   H2O + Phosphatidylglycerophosphate (ditetradecanoyl, n-C14:0) -> Phosphatidylglycerol (ditetradecanoyl, n-C14:0) + Phosphate  (cytosol)
   Genes: pgpB or pgpA

24. Phosphatidylserine syntase (n-C14:0)
   CDP-1,2-ditetradecanoylglycerol + L-Serine -> CMP + H+ + phosphatidylserine (ditetradecanoyl, n-C14:0)  (cytosol)
   Genes: pssA

25. Phosphatidylserine decarboxylase (n-C14:0)
   H+ + phosphatidylserine (ditetradecanoyl, n-C14:0) -> CO2 + phosphatidylethanolamine (ditetradecanoyl, n-C14:0)  (cytosol)
   Genes: psd

26. acylphosphatase (C14:0)
   H2O + Tetradecanoyl-phosphate (n-C14:0) -> 2 H+ + Phosphate + tetradecanoate (n-C14:0)  (cytosol)
   Genes: yccX

27. 2-acyl-glycerophospho-ethanolamine acyltransferase (n-C14:0)
   2-Acyl-sn-glycero-3-phosphoethanolamine (n-C14:0) + ATP + tetradecanoate (n-C14:0) -> AMP + phosphatidylethanolamine (ditetradecanoyl, n-C14:0) + Diphosphate  (cytosol)
   Genes: aas

28. 2-acyl-glycerophospho-glycerol acyltransferase (n-C14:0)
   2-Acyl-sn-glycero-3-phosphoglycerol (n-C14:0) + ATP + tetradecanoate (n-C14:0) -> AMP + Phosphatidylglycerol (ditetradecanoyl, n-C14:0) + Diphosphate  (cytosol)
   Genes: aas

29. acyl-(acyl carrier protein):phosphate acyltransferase (C14:1)
   H+ + Phosphate + cis-tetradec-7-enoyl-[acyl-carrier protein] (n-C14:1) -> acyl carrier protein + Tetradecanoyl-phosphate (n-C14:1)  (cytosol)
   Genes: acpP and plsX

30. acyl-phosphate:glycerol-3-phosphate acyltransferase (C14:1)
   Glycerol 3-phosphate + Tetradecanoyl-phosphate (n-C14:1) -> 1-tetradec-7-enoyl-sn-glycerol 3-phosphate + H+ + Phosphate  (cytosol)
   Genes: plsY

31. 1-tetradec-7-enoyl-sn-glycerol 3-phosphate O-acyltransferase (n-C14:1), EC 2.3.1.51
   1-tetradec-7-enoyl-sn-glycerol 3-phosphate + cis-tetradec-7-enoyl-[acyl-carrier protein] (n-C14:1) -> acyl carrier protein + 1,2-ditetradec-7-enoyl-sn-glycerol 3-phosphate  (cytosol)
   Genes: plsC

32. CDP-diacylglycerol synthetase (n-C14:1), EC 2.7.7.41
   CTP + H+ + 1,2-ditetradec-7-enoyl-sn-glycerol 3-phosphate -> CDP-1,2-ditetradec-7-enoylglycerol + Diphosphate  (cytosol)
   Genes: cdsA

33. CDP-Diacylglycerol pyrophostatase (n-C14:1), EC 3.6.1.26
   CDP-1,2-ditetradec-7-enoylglycerol + H2O -> CMP + 2 H+ + 1,2-ditetradec-7-enoyl-sn-glycerol 3-phosphate  (cytosol)
   Genes: cdh

34. Phosphatidate phosphatase (n-C14:1)
   H2O + 1,2-ditetradec-7-enoyl-sn-glycerol 3-phosphate -> 1,2-Diacyl-sn-glycerol (ditetradec-7-enoyl, n-C14:1) + Phosphate  (cytosol)
   Genes: pgpB

35. diacylglycerol kinase (n-C14:1)
   1,2-Diacyl-sn-glycerol (ditetradec-7-enoyl, n-C14:1) + ATP -> ADP + H+ + 1,2-ditetradec-7-enoyl-sn-glycerol 3-phosphate  (cytosol)
   Genes: dgkA

36. Phosphatidylglycerol synthase (n-C14:1)
   CDP-1,2-ditetradec-7-enoylglycerol + Glycerol 3-phosphate -> CMP + H+ + Phosphatidylglycerophosphate (ditetradec-7-enoyl, n-C14:1)  (cytosol)
   Genes: pgsA

37. phosphatidylglycerol phosphate phosphatase (n-C14:1)
   H2O + Phosphatidylglycerophosphate (ditetradec-7-enoyl, n-C14:1) -> Phosphatidylglycerol (ditetradec-7-enoyl, n-C14:1) + Phosphate  (cytosol)
   Genes: pgpB or pgpA

38. Phosphatidylserine syntase (n-C14:1)
   CDP-1,2-ditetradec-7-enoylglycerol + L-Serine -> CMP + H+ + phosphatidylserine (ditetradec-7-enoyl, n-C14:1)  (cytosol)
   Genes: pssA

39. Phosphatidylserine decarboxylase (n-C14:1)
   H+ + phosphatidylserine (ditetradec-7-enoyl, n-C14:1) -> CO2 + phosphatidylethanolamine (ditetradec-7-enoyl, n-C14:1)  (cytosol)
   Genes: psd

40. acylphosphatase (C14:1)
   H2O + Tetradecanoyl-phosphate (n-C14:1) -> 2 H+ + Phosphate + tetradecenoate (n-C14:1)  (cytosol)
   Genes: yccX

41. 2-acyl-glycerophospho-ethanolamine acyltransferase (n-C14:1)
   2-Acyl-sn-glycero-3-phosphoethanolamine (n-C14:1) + ATP + tetradecenoate (n-C14:1) -> AMP + phosphatidylethanolamine (ditetradec-7-enoyl, n-C14:1) + Diphosphate  (cytosol)
   Genes: aas

42. 2-acyl-glycerophospho-glycerol acyltransferase (n-C14:1)
   2-Acyl-sn-glycero-3-phosphoglycerol (n-C14:1) + ATP + tetradecenoate (n-C14:1) -> AMP + Phosphatidylglycerol (ditetradec-7-enoyl, n-C14:1) + Diphosphate  (cytosol)
   Genes: aas

43. acyl-(acyl carrier protein):phosphate acyltransferase (C16:0)
   H+ + Palmitoyl-ACP (n-C16:0ACP) + Phosphate -> acyl carrier protein + Hexadecanoyl-phosphate (n-C16:0)  (cytosol)
   Genes: acpP and plsX

44. acyl-phosphate:glycerol-3-phosphate acyltransferase (C16:0)
   Glycerol 3-phosphate + Hexadecanoyl-phosphate (n-C16:0) -> 1-hexadecanoyl-sn-glycerol 3-phosphate + H+ + Phosphate  (cytosol)
   Genes: plsY

45. 1-hexadecanoyl-sn-glycerol 3-phosphate O-acyltransferase (n-C16:0), EC 2.3.1.51
   1-hexadecanoyl-sn-glycerol 3-phosphate + Palmitoyl-ACP (n-C16:0ACP) -> acyl carrier protein + 1,2-dihexadecanoyl-sn-glycerol 3-phosphate  (cytosol)
   Genes: plsC

46. CDP-diacylglycerol synthetase (n-C16:0), EC 2.7.7.41
   CTP + H+ + 1,2-dihexadecanoyl-sn-glycerol 3-phosphate -> CDP-1,2-dihexadecanoylglycerol + Diphosphate  (cytosol)
   Genes: cdsA

47. CDP-Diacylglycerol pyrophostatase (n-C16:0), EC 3.6.1.26
   CDP-1,2-dihexadecanoylglycerol + H2O -> CMP + 2 H+ + 1,2-dihexadecanoyl-sn-glycerol 3-phosphate  (cytosol)
   Genes: cdh

48. Phosphatidate phosphatase (n-C16:0), EC 3.1.3.4
   H2O + 1,2-dihexadecanoyl-sn-glycerol 3-phosphate -> 1,2-Diacyl-sn-glycerol (dihexadecanoyl, n-C16:0) + Phosphate  (cytosol)
   Genes: pgpB

49. diacylglycerol kinase (n-C16:0), EC 2.7.1.107
   1,2-Diacyl-sn-glycerol (dihexadecanoyl, n-C16:0) + ATP -> ADP + H+ + 1,2-dihexadecanoyl-sn-glycerol 3-phosphate  (cytosol)
   Genes: dgkA

50. Phosphatidylglycerol synthase (n-C16:0), EC 2.7.8.5
   CDP-1,2-dihexadecanoylglycerol + Glycerol 3-phosphate -> CMP + H+ + Phosphatidylglycerophosphate (dihexadecanoyl, n-C16:0)  (cytosol)
   Genes: pgsA

51. phosphatidylglycerol phosphate phosphatase (n-C16:0), EC 3.1.3.27
   H2O + Phosphatidylglycerophosphate (dihexadecanoyl, n-C16:0) -> Phosphatidylglycerol (dihexadecanoyl, n-C16:0) + Phosphate  (cytosol)
   Genes: pgpA or pgpB

52. Phosphatidylserine syntase (n-C16:0), EC 2.7.8.8
   CDP-1,2-dihexadecanoylglycerol + L-Serine -> CMP + H+ + phosphatidylserine (dihexadecanoyl, n-C16:0)  (cytosol)
   Genes: pssA

53. Phosphatidylserine decarboxylase (n-C16:0), EC 4.1.1.65
   H+ + phosphatidylserine (dihexadecanoyl, n-C16:0) -> CO2 + phosphatidylethanolamine (dihexadecanoyl, n-C16:0)  (cytosol)
   Genes: psd

54. acylphosphatase (C16:0)
   H2O + Hexadecanoyl-phosphate (n-C16:0) -> 2 H+ + Hexadecanoate (n-C16:0) + Phosphate  (cytosol)
   Genes: yccX

55. 2-acyl-glycerophospho-ethanolamine acyltransferase (n-C16:0), EC 2.3.1.40
   2-Acyl-sn-glycero-3-phosphoethanolamine (n-C16:0) + ATP + Hexadecanoate (n-C16:0) -> AMP + phosphatidylethanolamine (dihexadecanoyl, n-C16:0) + Diphosphate  (cytosol)
   Genes: aas

56. 2-acyl-glycerophospho-glycerol acyltransferase (n-C16:0)
   2-Acyl-sn-glycero-3-phosphoglycerol (n-C16:0) + ATP + Hexadecanoate (n-C16:0) -> AMP + Phosphatidylglycerol (dihexadecanoyl, n-C16:0) + Diphosphate  (cytosol)
   Genes: aas

57. acyl-(acyl carrier protein):phosphate acyltransferase (C16:1)
   H+ + cis-hexadec-9-enoyl-[acyl-carrier protein] (n-C16:1) + Phosphate -> acyl carrier protein + Hexadecanoyl-phosphate (n-C16:1)  (cytosol)
   Genes: acpP and plsX

58. acyl-phosphate:glycerol-3-phosphate acyltransferase (C16:1)
   Glycerol 3-phosphate + Hexadecanoyl-phosphate (n-C16:1) -> 1-hexadec-9-enoyl-sn-glycerol 3-phosphate + H+ + Phosphate  (cytosol)
   Genes: plsY

59. 1-hexadec-7-enoyl-sn-glycerol 3-phosphate O-acyltransferase (n-C16:1), EC 2.3.1.51
   1-hexadec-9-enoyl-sn-glycerol 3-phosphate + cis-hexadec-9-enoyl-[acyl-carrier protein] (n-C16:1) -> acyl carrier protein + 1,2-dihexadec-9-enoyl-sn-glycerol 3-phosphate  (cytosol)
   Genes: plsC

60. CDP-diacylglycerol synthetase (n-C16:1), EC 2.7.7.41
   CTP + H+ + 1,2-dihexadec-9-enoyl-sn-glycerol 3-phosphate -> CDP-1,2-dihexadec-9-enoylglycerol + Diphosphate  (cytosol)
   Genes: cdsA

61. CDP-Diacylglycerol pyrophostatase (n-C16:1), EC 3.6.1.26
   CDP-1,2-dihexadec-9-enoylglycerol + H2O -> CMP + 2 H+ + 1,2-dihexadec-9-enoyl-sn-glycerol 3-phosphate  (cytosol)
   Genes: cdh

62. Phosphatidate phosphatase (n-C16:1)
   H2O + 1,2-dihexadec-9-enoyl-sn-glycerol 3-phosphate -> 1,2-Diacyl-sn-glycerol (dihexadec-9-enoyl, n-C16:1) + Phosphate  (cytosol)
   Genes: pgpB

63. diacylglycerol kinase (n-C16:1)
   1,2-Diacyl-sn-glycerol (dihexadec-9-enoyl, n-C16:1) + ATP -> ADP + H+ + 1,2-dihexadec-9-enoyl-sn-glycerol 3-phosphate  (cytosol)
   Genes: dgkA

64. Phosphatidylglycerol synthase (n-C16:1), EC 2.7.8.5
   CDP-1,2-dihexadec-9-enoylglycerol + Glycerol 3-phosphate -> CMP + H+ + Phosphatidylglycerophosphate (dihexadec-9-enoyl, n-C16:1)  (cytosol)
   Genes: pgsA

65. phosphatidylglycerol phosphate phosphatase (n-C16:1), EC 3.1.3.27
   H2O + Phosphatidylglycerophosphate (dihexadec-9-enoyl, n-C16:1) -> Phosphatidylglycerol (dihexadec-9-enoyl, n-C16:1) + Phosphate  (cytosol)
   Genes: pgpB or pgpA

66. Phosphatidylserine syntase (n-C16:1), EC 2.7.8.8
   CDP-1,2-dihexadec-9-enoylglycerol + L-Serine -> CMP + H+ + phosphatidylserine (dihexadec-9-enoyl, n-C16:1)  (cytosol)
   Genes: pssA

67. Phosphatidylserine decarboxylase (n-C16:1), EC 4.1.1.65
   H+ + phosphatidylserine (dihexadec-9-enoyl, n-C16:1) -> CO2 + phosphatidylethanolamine (dihexadec-9enoyl, n-C16:1)  (cytosol)
   Genes: psd

68. acylphosphatase (C16:1)
   H2O + Hexadecanoyl-phosphate (n-C16:1) -> 2 H+ + Hexadecenoate (n-C16:1) + Phosphate  (cytosol)
   Genes: yccX

69. 2-acyl-glycerophospho-ethanolamine acyltransferase (n-C16:1)
   2-Acyl-sn-glycero-3-phosphoethanolamine (n-C16:1) + ATP + Hexadecenoate (n-C16:1) -> AMP + phosphatidylethanolamine (dihexadec-9enoyl, n-C16:1) + Diphosphate  (cytosol)
   Genes: aas

70. 2-acyl-glycerophospho-glycerol acyltransferase (n-C16:1)
   2-Acyl-sn-glycero-3-phosphoglycerol (n-C16:1) + ATP + Hexadecenoate (n-C16:1) -> AMP + Phosphatidylglycerol (dihexadec-9-enoyl, n-C16:1) + Diphosphate  (cytosol)
   Genes: aas

71. acyl-(acyl carrier protein):phosphate acyltransferase (C18:0)
   H+ + Octadecanoyl-ACP (n-C18:0ACP) + Phosphate -> acyl carrier protein + Octadecanoyl-phosphate (n-C18:0)  (cytosol)
   Genes: acpP and plsX

72. acyl-phosphate:glycerol-3-phosphate acyltransferase (C18:0)
   Glycerol 3-phosphate + Octadecanoyl-phosphate (n-C18:0) -> 1-octadecanoyl-sn-glycerol 3-phosphate + H+ + Phosphate  (cytosol)
   Genes: plsY

73. 1-octadecanoyl-sn-glycerol 3-phosphate O-acyltransferase (n-C18:0), EC 2.3.1.51
   1-octadecanoyl-sn-glycerol 3-phosphate + Octadecanoyl-ACP (n-C18:0ACP) -> acyl carrier protein + 1,2-dioctadecanoyl-sn-glycerol 3-phosphate  (cytosol)
   Genes: plsC

74. CDP-diacylglycerol synthetase (n-C18:0), EC 2.7.7.41
   CTP + H+ + 1,2-dioctadecanoyl-sn-glycerol 3-phosphate -> CDP-1,2-dioctadecanoylglycerol + Diphosphate  (cytosol)
   Genes: cdsA

75. CDP-Diacylglycerol pyrophostatase (n-C18:0), EC 3.6.1.26
   CDP-1,2-dioctadecanoylglycerol + H2O -> CMP + 2 H+ + 1,2-dioctadecanoyl-sn-glycerol 3-phosphate  (cytosol)
   Genes: cdh

76. Phosphatidate phosphatase (n-C18:0)
   H2O + 1,2-dioctadecanoyl-sn-glycerol 3-phosphate -> 1,2-Diacyl-sn-glycerol (dioctadecanoyl, n-C18:0) + Phosphate  (cytosol)
   Genes: pgpB

77. diacylglycerol kinase (n-C18:0)
   1,2-Diacyl-sn-glycerol (dioctadecanoyl, n-C18:0) + ATP -> ADP + H+ + 1,2-dioctadecanoyl-sn-glycerol 3-phosphate  (cytosol)
   Genes: dgkA

78. Phosphatidylglycerol synthase (n-C18:0), EC 2.7.8.5
   CDP-1,2-dioctadecanoylglycerol + Glycerol 3-phosphate -> CMP + H+ + Phosphatidylglycerophosphate (dioctadecanoyl, n-C18:0)  (cytosol)
   Genes: pgsA

79. phosphatidylglycerol phosphate phosphatase (n-C18:0), EC 3.1.3.27
   H2O + Phosphatidylglycerophosphate (dioctadecanoyl, n-C18:0) -> Phosphatidylglycerol (dioctadecanoyl, n-C18:0) + Phosphate  (cytosol)
   Genes: pgpA or pgpB

80. Phosphatidylserine syntase (n-C18:0), EC 2.7.8.8
   CDP-1,2-dioctadecanoylglycerol + L-Serine -> CMP + H+ + phosphatidylserine (dioctadecanoyl, n-C18:0)  (cytosol)
   Genes: pssA

81. Phosphatidylserine decarboxylase (n-C18:0), EC 4.1.1.65
   H+ + phosphatidylserine (dioctadecanoyl, n-C18:0) -> CO2 + phosphatidylethanolamine (dioctadecanoyl, n-C18:0)  (cytosol)
   Genes: psd

82. acylphosphatase (C18:0)
   H2O + Octadecanoyl-phosphate (n-C18:0) -> 2 H+ + octadecanoate (n-C18:0) + Phosphate  (cytosol)
   Genes: yccX

83. 2-acyl-glycerophospho-ethanolamine acyltransferase (n-C18:0), EC 2.3.1.40
   2-Acyl-sn-glycero-3-phosphoethanolamine (n-C18:0) + ATP + octadecanoate (n-C18:0) -> AMP + phosphatidylethanolamine (dioctadecanoyl, n-C18:0) + Diphosphate  (cytosol)
   Genes: aas

84. 2-acyl-glycerophospho-glycerol acyltransferase (n-C18:0)
   2-Acyl-sn-glycero-3-phosphoglycerol (n-C18:0) + ATP + octadecanoate (n-C18:0) -> AMP + Phosphatidylglycerol (dioctadecanoyl, n-C18:0) + Diphosphate  (cytosol)
   Genes: aas

85. acyl-(acyl carrier protein):phosphate acyltransferase (C18:1)
   H+ + cis-octadec-11-enoyl-[acyl-carrier protein] (n-C18:1) + Phosphate -> acyl carrier protein + Octadecanoyl-phosphate (n-C18:1)  (cytosol)
   Genes: acpP and plsX

86. acyl-phosphate:glycerol-3-phosphate acyltransferase (C18:1)
   Glycerol 3-phosphate + Octadecanoyl-phosphate (n-C18:1) -> 1-octadec-11-enoyl-sn-glycerol 3-phosphate + H+ + Phosphate  (cytosol)
   Genes: plsY

87. 1-octadec-7-enoyl-sn-glycerol 3-phosphate O-acyltransferase (n-C18:1), EC 2.3.1.51
   1-octadec-11-enoyl-sn-glycerol 3-phosphate + cis-octadec-11-enoyl-[acyl-carrier protein] (n-C18:1) -> acyl carrier protein + 1,2-dioctadec-11-enoyl-sn-glycerol 3-phosphate  (cytosol)
   Genes: plsC

88. CDP-diacylglycerol synthetase (n-C18:1), EC 2.7.7.41
   CTP + H+ + 1,2-dioctadec-11-enoyl-sn-glycerol 3-phosphate -> CDP-1,2-dioctadec-11-enoylglycerol + Diphosphate  (cytosol)
   Genes: cdsA

89. CDP-Diacylglycerol pyrophostatase (n-C18:1), EC 3.6.1.26
   CDP-1,2-dioctadec-11-enoylglycerol + H2O -> CMP + 2 H+ + 1,2-dioctadec-11-enoyl-sn-glycerol 3-phosphate  (cytosol)
   Genes: cdh

90. Phosphatidate phosphatase (n-C18:1)
   H2O + 1,2-dioctadec-11-enoyl-sn-glycerol 3-phosphate -> 1,2-Diacyl-sn-glycerol (dioctadec-11-enoyl, n-C18:1) + Phosphate  (cytosol)
   Genes: pgpB

91. diacylglycerol kinase (n-C18:1)
   1,2-Diacyl-sn-glycerol (dioctadec-11-enoyl, n-C18:1) + ATP -> ADP + H+ + 1,2-dioctadec-11-enoyl-sn-glycerol 3-phosphate  (cytosol)
   Genes: dgkA

92. Phosphatidylglycerol synthase (n-C18:1), EC 2.7.8.5
   CDP-1,2-dioctadec-11-enoylglycerol + Glycerol 3-phosphate -> CMP + H+ + Phosphatidylglycerophosphate (dioctadec-11-enoyl, n-C18:1)  (cytosol)
   Genes: pgsA

93. phosphatidylglycerol phosphate phosphatase (n-C18:1), EC 3.1.3.27
   H2O + Phosphatidylglycerophosphate (dioctadec-11-enoyl, n-C18:1) -> Phosphatidylglycerol (dioctadec-11-enoyl, n-C18:1) + Phosphate  (cytosol)
   Genes: pgpB or pgpA

94. Phosphatidylserine syntase (n-C18:1), EC 2.7.8.8
   CDP-1,2-dioctadec-11-enoylglycerol + L-Serine -> CMP + H+ + phosphatidylserine (dioctadec-11-enoyl, n-C18:1)  (cytosol)
   Genes: pssA

95. Phosphatidylserine decarboxylase (n-C18:1), EC 4.1.1.65
   H+ + phosphatidylserine (dioctadec-11-enoyl, n-C18:1) -> CO2 + phosphatidylethanolamine (dioctadec-11-enoyl, n-C18:1)  (cytosol)
   Genes: psd

96. acylphosphatase (C18:1)
   H2O + Octadecanoyl-phosphate (n-C18:1) -> 2 H+ + octadecenoate (n-C18:1) + Phosphate  (cytosol)
   Genes: yccX

97. 2-acyl-glycerophospho-ethanolamine acyltransferase (n-C18:1)
   2-Acyl-sn-glycero-3-phosphoethanolamine (n-C18:1) + ATP + octadecenoate (n-C18:1) -> AMP + phosphatidylethanolamine (dioctadec-11-enoyl, n-C18:1) + Diphosphate  (cytosol)
   Genes: aas

98. 2-acyl-glycerophospho-glycerol acyltransferase (n-C18:1)
   2-Acyl-sn-glycero-3-phosphoglycerol (n-C18:1) + ATP + octadecenoate (n-C18:1) -> AMP + Phosphatidylglycerol (dioctadec-11-enoyl, n-C18:1) + Diphosphate  (cytosol)
   Genes: aas

99. aldose reductase (acetol)
   Acetol + H+ + NADH -> (R)-Propane-1,2-diol + NAD+  (cytosol)
   Genes: gldA

100. Lysophospholipase L2 (2-acylglycerophosphotidate, n-C12:0), EC 3.1.1.5
   2-dodecanoyl-sn-glycerol 3-phosphate + H2O -> Dodecanoate (n-C12:0) + Glycerol 3-phosphate + 2 H+  (cytosol)
   Genes: pldB

101. glycerol-3-phosphate acyltransferase (C12:0), EC 2.3.1.15
   Dodecanoyl-ACP (n-C12:0ACP) + Glycerol 3-phosphate -> 1-dodecanoyl-sn-glycerol 3-phosphate + acyl carrier protein  (cytosol)
   Genes: acpP and plsB

102. glycerol-3-phosphate acyltransferase (C14:0), EC 2.3.1.15
   Glycerol 3-phosphate + Myristoyl-ACP (n-C14:0ACP) -> 1-tetradecanoyl-sn-glycerol 3-phosphate + acyl carrier protein  (cytosol)
   Genes: acpP and plsB

103. glycerol-3-phosphate acyltransferase (C14:1), EC 2.3.1.15
   Glycerol 3-phosphate + cis-tetradec-7-enoyl-[acyl-carrier protein] (n-C14:1) -> 1-tetradec-7-enoyl-sn-glycerol 3-phosphate + acyl carrier protein  (cytosol)
   Genes: acpP and plsB

104. glycerol-3-phosphate acyltransferase (C16:0), EC 2.3.1.15
   Glycerol 3-phosphate + Palmitoyl-ACP (n-C16:0ACP) -> 1-hexadecanoyl-sn-glycerol 3-phosphate + acyl carrier protein  (cytosol)
   Genes: acpP and plsB

105. glycerol-3-phosphate acyltransferase (C16:1), EC 2.3.1.15
   Glycerol 3-phosphate + cis-hexadec-9-enoyl-[acyl-carrier protein] (n-C16:1) -> 1-hexadec-9-enoyl-sn-glycerol 3-phosphate + acyl carrier protein  (cytosol)
   Genes: acpP and plsB

106. glycerol-3-phosphate acyltransferase (C18:0), EC 2.3.1.15
   Glycerol 3-phosphate + Octadecanoyl-ACP (n-C18:0ACP) -> 1-octadecanoyl-sn-glycerol 3-phosphate + acyl carrier protein  (cytosol)
   Genes: acpP and plsB

107. glycerol-3-phosphate acyltransferase (C18:1), EC 2.3.1.15
   Glycerol 3-phosphate + cis-octadec-11-enoyl-[acyl-carrier protein] (n-C18:1) -> 1-octadec-11-enoyl-sn-glycerol 3-phosphate + acyl carrier protein  (cytosol)
   Genes: acpP and plsB

108. Lysophospholipase L2 (2-acylglycerophosphotidate, n-C14:0), EC 3.1.1.5
   2-tetradecanoyl-sn-glycerol 3-phosphate + H2O -> Glycerol 3-phosphate + 2 H+ + tetradecanoate (n-C14:0)  (cytosol)
   Genes: pldB

109. Lysophospholipase L2 (2-acylglycerophosphotidate, n-C14:1), EC 3.1.1.5
   2-tetradec-7-enoyl-sn-glycerol 3-phosphate + H2O -> Glycerol 3-phosphate + 2 H+ + tetradecenoate (n-C14:1)  (cytosol)
   Genes: pldB

110. Lysophospholipase L2 (2-acylglycerophosphotidate, n-C16:0), EC 3.1.1.5
   2-hexadecanoyl-sn-glycerol 3-phosphate + H2O -> Glycerol 3-phosphate + 2 H+ + Hexadecanoate (n-C16:0)  (cytosol)
   Genes: pldB

111. Lysophospholipase L2 (2-acylglycerophosphotidate, n-C16:1)
   2-hexadec-9-enoyl-sn-glycerol 3-phosphate + H2O -> Glycerol 3-phosphate + 2 H+ + Hexadecenoate (n-C16:1)  (cytosol)
   Genes: pldB

112. Lysophospholipase L2 (2-acylglycerophosphotidate, n-C18:0), EC 3.1.1.5
   2-octadecanoyl-sn-glycerol 3-phosphate + H2O -> Glycerol 3-phosphate + 2 H+ + octadecanoate (n-C18:0)  (cytosol)
   Genes: pldB

113. Lysophospholipase L2 (2-acylglycerophosphotidate, n-C18:1)
   2-octadec-11-enoyl-sn-glycerol 3-phosphate + H2O -> Glycerol 3-phosphate + 2 H+ + octadecenoate (n-C18:1)  (cytosol)
   Genes: pldB

114. Lysophospholipase L2 (2-acylglycerophosphoethanolamine, n-C12:0)
   2-Acyl-sn-glycero-3-phosphoethanolamine (n-C12:0) + H2O -> Dodecanoate (n-C12:0) + sn-Glycero-3-phosphoethanolamine + H+  (cytosol)
   Genes: pldB

115. Glycerophosphodiester phosphodiesterase (Glycerophosphoethanolamine), EC 3.1.4.2, 3.1.4.46
   sn-Glycero-3-phosphoethanolamine + H2O -> Ethanolamine + Glycerol 3-phosphate + H+  (cytosol)
   Genes: ugpQ

116. Lysophospholipase L2 (2-acylglycerophosphoethanolamine, n-C14:0)
   2-Acyl-sn-glycero-3-phosphoethanolamine (n-C14:0) + H2O -> sn-Glycero-3-phosphoethanolamine + H+ + tetradecanoate (n-C14:0)  (cytosol)
   Genes: pldB